Pinene, camphor and geraniol degradation - Actinoplanes sp. SE50/110
KEGG pathway ase00907
Organism: Actinoplanes sp. SE50/110 (Prokaryotes > Bacteria > Actinomycetota > Actinoplanes)
Projected from a reference pathway through KEGG orthologs, so not all of it need apply to this organism.
Class: Metabolism > Metabolism of terpenoids and polyketides

## Reactions
- 3-Hydroxy-3-(4-methylpent-3-en-1-yl)glutaryl-CoA => 7-Methyl-3-oxo-6-octenoyl-CoA. 3-Hydroxy-3-(4-methylpent-3-en-1-yl)glutaryl-CoA <=> 7-Methyl-3-oxo-6-octenoyl-CoA + Acetate (R08090, EC 4.1.3.4). Catalysed by hydroxymethylglutaryl-CoA lyase: mvaB (ACPL_145).
- 7-Methyl-3-oxo-6-octenoyl-CoA => 5-Methylhex-4-enoyl-CoA. 7-Methyl-3-oxo-6-octenoyl-CoA + CoA <=> 5-Methylhex-4-enoyl-CoA + Acetyl-CoA (R08091, EC 2.3.1.16). Catalysed by acetyl-CoA acyltransferase: ACPL_4285, ACPL_7090.
- (2E)-5-Methylhexa-2,4-dienoyl-CoA => 3-Hydroxy-5-methylhex-4-enoyl-CoA. (2E)-5-Methylhexa-2,4-dienoyl-CoA + H2O <=> 3-Hydroxy-5-methylhex-4-enoyl-CoA (R08093, EC 4.2.1.17). Catalysed by enoyl-CoA hydratase: ACPL_7403; 3-hydroxyacyl-CoA dehydrogenase / enoyl-CoA hydratase / 3-hydroxybutyryl-CoA epimerase: fadB (ACPL_2500).
- 3-Hydroxy-5-methylhex-4-enoyl-CoA => 5-Methyl-3-oxo-4-hexenoyl-CoA. 3-Hydroxy-5-methylhex-4-enoyl-CoA + NAD+ <=> 5-Methyl-3-oxo-4-hexenoyl-CoA + NADH + H+ (R08094, EC 1.1.1.35). Catalysed by 3-hydroxyacyl-CoA dehydrogenase / enoyl-CoA hydratase / 3-hydroxybutyryl-CoA epimerase: fadB.
- 5-Methyl-3-oxo-4-hexenoyl-CoA => 3-Methylcrotonyl-CoA. 5-Methyl-3-oxo-4-hexenoyl-CoA + CoA <=> 3-Methylcrotonyl-CoA + Acetyl-CoA (R08095, EC 2.3.1.16). Catalysed by acetyl-CoA acyltransferase: ACPL_4285, ACPL_7090.
- cis-2-Methyl-5-isopropylhexa-2,5-dienoyl-CoA => 3-Hydroxy-2,6-dimethyl-5-methylene-heptanoyl-CoA. cis-2-Methyl-5-isopropylhexa-2,5-dienoyl-CoA + H2O <=> 3-Hydroxy-2,6-dimethyl-5-methylene-heptanoyl-CoA (R06411, EC 4.2.1.17). Catalysed by enoyl-CoA hydratase: ACPL_7403; 3-hydroxyacyl-CoA dehydrogenase / enoyl-CoA hydratase / 3-hydroxybutyryl-CoA epimerase: fadB.
- trans-2-Methyl-5-isopropylhexa-2,5-dienoyl-CoA => 3-Hydroxy-2,6-dimethyl-5-methylene-heptanoyl-CoA. trans-2-Methyl-5-isopropylhexa-2,5-dienoyl-CoA + H2O <=> 3-Hydroxy-2,6-dimethyl-5-methylene-heptanoyl-CoA (R06412, EC 4.2.1.17). Catalysed by enoyl-CoA hydratase: ACPL_7403; 3-hydroxyacyl-CoA dehydrogenase / enoyl-CoA hydratase / 3-hydroxybutyryl-CoA epimerase: fadB.

## Compounds on the reference map, across all species
Acetyl-CoA; 2-Methylpropanoyl-CoA; (+)-Camphor; (-)-Camphor; 3-(4-Methylpent-3-en-1-yl)pent-2-enedioyl-CoA; Geranial; Geraniol; Geranoyl-CoA; alpha-Pinene-oxide; 5-Oxo-1,2-campholide; (+)-Bornane-2,5-dione; 3-Methylcrotonyl-CoA; (+)-exo-5-Hydroxycamphor; (Z)-2-Methyl-5-isopropylhexa-2,5-dienal; 3-Hydroxy-3-(4-methylpent-3-en-1-yl)glutaryl-CoA; [(1R)-2,2,3-Trimethyl-5-oxocyclopent-3-enyl]acetyl-CoA; cis-Citral; (R)-(+)-Citronellal; beta-Citronellol; Nerol; alpha-Pinene; Pinocarvone; (S)-(-)-Citronellal; (-)-Citronellol; Myrtenol; Myrtenal; Myrtenic acid; Pinocarveol; trans-2-Methyl-5-isopropylhexa-2,5-dienal; trans-2-Methyl-5-isopropylhexa-2,5-dienoic acid; cis-2-Methyl-5-isopropylhexa-2,5-dienoic acid; trans-2-Methyl-5-isopropylhexa-2,5-dienoyl-CoA; cis-2-Methyl-5-isopropylhexa-2,5-dienoyl-CoA; 3-Hydroxy-2,6-dimethyl-5-methylene-heptanoyl-CoA; 2,6-Dimethyl-5-methylene-3-oxo-heptanoyl-CoA; 3-Isopropylbut-3-enoyl-CoA; 3-Isopropyl-3-butenoic acid; Geranic acid; Citronellate; Citronellyl-CoA; trans-Geranyl-CoA; 7-Methyl-3-oxo-6-octenoyl-CoA; (2E)-5-Methylhexa-2,4-dienoyl-CoA; 3-Hydroxy-5-methylhex-4-enoyl-CoA; 5-Methylhex-4-enoyl-CoA; 5-Methyl-3-oxo-4-hexenoyl-CoA; [(1R)-2,2,3-Trimethyl-5-oxocyclopent-3-enyl]acetate; Bornane-2,6-dione; [(2R)-3,3,4-Trimethyl-6-oxo-3,6-dihydro-1H-pyran-2-yl]acetyl-CoA; (+)-6-exo-Hydroxycamphor; (+)-6-endo-Hydroxycamphor; [(1S)-4-Hydroxy-2,2,3-trimethylcyclopent-3-enyl]acetate; (-)-Bornane-2,5-dione; (-)-5-Oxo-1,2-campholide; (-)-3-exo-Hydroxycamphor

## Related pathways
- Valine, leucine and isoleucine degradation
